A KEGG organism pathway
Organism: Devosia sp. D6-9 (Prokaryotes > Bacteria > Alphaproteobacteria > Devosia)
Projected from a reference pathway through KEGG orthologs, so not all of it need apply to this organism.
Only part of this genome's gene assignments is listed here.

Reactions:
- (2E)-5-Methylhexa-2,4-dienoyl-CoA => 3-Hydroxy-5-methylhex-4-enoyl-CoA. (2E)-5-Methylhexa-2,4-dienoyl-CoA + H2O <=> 3-Hydroxy-5-methylhex-4-enoyl-CoA (R08093, EC 4.2.1.17). Catalysed by 3-hydroxyacyl-CoA dehydrogenase / enoyl-CoA hydratase / 3-hydroxybutyryl-CoA epimerase: GHV40_04175.
- 3-Hydroxy-5-methylhex-4-enoyl-CoA => 5-Methyl-3-oxo-4-hexenoyl-CoA. 3-Hydroxy-5-methylhex-4-enoyl-CoA + NAD+ <=> 5-Methyl-3-oxo-4-hexenoyl-CoA + NADH + H+ (R08094, EC 1.1.1.35). Catalysed by 3-hydroxyacyl-CoA dehydrogenase / enoyl-CoA hydratase / 3-hydroxybutyryl-CoA epimerase: GHV40_04175.
- cis-2-Methyl-5-isopropylhexa-2,5-dienoyl-CoA => 3-Hydroxy-2,6-dimethyl-5-methylene-heptanoyl-CoA. cis-2-Methyl-5-isopropylhexa-2,5-dienoyl-CoA + H2O <=> 3-Hydroxy-2,6-dimethyl-5-methylene-heptanoyl-CoA (R06411, EC 4.2.1.17). Catalysed by 3-hydroxyacyl-CoA dehydrogenase / enoyl-CoA hydratase / 3-hydroxybutyryl-CoA epimerase: GHV40_04175.
- trans-2-Methyl-5-isopropylhexa-2,5-dienoyl-CoA => 3-Hydroxy-2,6-dimethyl-5-methylene-heptanoyl-CoA. trans-2-Methyl-5-isopropylhexa-2,5-dienoyl-CoA + H2O <=> 3-Hydroxy-2,6-dimethyl-5-methylene-heptanoyl-CoA (R06412, EC 4.2.1.17). Catalysed by 3-hydroxyacyl-CoA dehydrogenase / enoyl-CoA hydratase / 3-hydroxybutyryl-CoA epimerase: GHV40_04175.

The pathway described above: Pinene, camphor and geraniol degradation - Devosia sp. D6-9
KEGG pathway devd00907
Class: Metabolism > Metabolism of terpenoids and polyketides
